Vitamin B6 metabolism - Streptomyces sp. HP-A2021
KEGG pathway sthp00750
Organism: Streptomyces sp. HP-A2021 (Prokaryotes > Bacteria > Actinomycetota > Streptomyces)
The steps and any description are KEGG's general ones. This genome's genes are matched to them by orthology.
Only part of this genome's gene assignments is listed here.
Class: Metabolism > Metabolism of cofactors and vitamins

Reactions
2-Oxo-3-hydroxy-4-phosphobutanoate <=> O-Phospho-4-hydroxy-L-threonine. O-Phospho-4-hydroxy-L-threonine + 2-Oxoglutarate <=> 2-Oxo-3-hydroxy-4-phosphobutanoate + L-Glutamate (R05085, EC 2.6.1.52). Catalysed by phosphoserine aminotransferase: serC (MQE23_24995).
Pyridoxine phosphate => Pyridoxal phosphate. Pyridoxine phosphate + Oxygen <=> Hydrogen peroxide + Pyridoxal phosphate (R00278, EC 1.4.3.5). Catalysed by pyridoxamine 5'-phosphate oxidase: pdxH (MQE23_25075).
D-Ribose 5-phosphate + D-Glyceraldehyde 3-phosphate + L-Glutamine => Pyridoxal phosphate. D-Ribose 5-phosphate + D-Glyceraldehyde 3-phosphate + L-Glutamine <=> Pyridoxal phosphate + L-Glutamate + 3 H2O + Orthophosphate (R10089, EC 4.3.3.6). Catalysed by pyridoxal 5'-phosphate synthase pdxS subunit: pdxS (MQE23_36045); pyridoxal 5'-phosphate synthase pdxT subunit: pdxT (MQE23_36050).
O-Phospho-4-hydroxy-L-threonine => 4-Hydroxy-L-threonine. O-Phospho-4-hydroxy-L-threonine + H2O <=> 4-Hydroxy-L-threonine + Orthophosphate (R05086, EC 4.2.3.1). Catalysed by threonine synthase: thrC (MQE23_14685), thrC (MQE23_24680).
Pyridoxine <=> Pyridoxal. Pyridoxine + Oxygen <=> Pyridoxal + Hydrogen peroxide (R01711, EC 1.4.3.5). Catalysed by pyridoxamine 5'-phosphate oxidase: pdxH.
Pyridoxamine phosphate => Pyridoxal phosphate. Pyridoxamine phosphate + H2O + Oxygen <=> Pyridoxal phosphate + Ammonia + Hydrogen peroxide (R00277, EC 1.4.3.5). Catalysed by pyridoxamine 5'-phosphate oxidase: pdxH.
Pyridoxamine <=> Pyridoxal. Pyridoxamine + H2O + Oxygen <=> Pyridoxal + Ammonia + Hydrogen peroxide (R01710, EC 1.4.3.5). Catalysed by pyridoxamine 5'-phosphate oxidase: pdxH.

Modules complete in this genome
Pyridoxal phosphate biosynthesis, R5P + glyceraldehyde-3P + glutamine => pyridoxal-P (M00916)
